# Nonribosomal peptide structures - Campylobacter jejuni subsp. jejuni 00-2425
KEGG pathway cjei01054
Organism: Campylobacter jejuni subsp. jejuni 00-2425 (Prokaryotes > Bacteria > Campylobacterota > Campylobacter)
Genes are placed on KEGG's reference pathway by orthology. The organism may not use every step.
Class: Metabolism > Metabolism of terpenoids and polyketides

[Genes]
* N135_00085: racemase [K01779; EC 5.1.1.13]

[Compounds on the reference map, across all species]
L-Serine; Viomycin; Bleomycin B2; Microcystin LR; Gramicidin S; Pristinamycin IA; Mycosubtilin; Tyrocidine; Fengycin; Surfactin; Lichenysin D; Iturin A; Bacillomycin D; Syringomycin; Bacitracin A; Aminomalonyl-[acp]; Colibactin
